One subsystem of 1528099.142 (emmamglass/ProbioticsAndWomensHealth), a genome-scale metabolic model of Lawsonella clevelandensis: 3 reactions and 4 genes.
The model file names no subsystems; reactions are grouped by the subsystem or pathway that their identifiers have in BiGG, VMH, KEGG or MetaCyc, so a group may be only a fragment of its pathway.
The model names genes by KEGG entries, such as cbq:AL705_02285. These are probably homologs, not this organism's own genes.

reaction | equation | compartment | EC | gene rule | PMID
3'-Phospho-5'-Adenylyl Sulfate 3'-Phosphohydrolase | H2O + 3-phosphoadenylylsulfate => Phosphate + APS | cytosol | 3.1.3.7 | cbq:AL705_02285 or cbq:AL705_01010 | -
thiosulfate:cyanide sulfurtranserase | HCN + H2S2O3 <=> Thiocyanate + Sulfite + H+ | cytosol | 2.8.1.1 | cbq:AL705_05525 or cbq:AL705_06355 | -
L-Homocysteine Hydrogen-Sulfide-Lyase (Deaminating; 2-Oxobutanoate-Forming) | H2O + Homocysteine => NH3 + H+ + 2-Oxobutyrate + H2S | cytosol | 4.4.1.2 | - | -

Genes: cbq:AL705_02285, cbq:AL705_01010, cbq:AL705_05525, cbq:AL705_06355

Subsystem: Sulfur metabolism